Model Exported from COBRA Toolbox (qLSLab/integrate): Glycine and Serine Metabolism
Organism: an organism or community that the file does not name
6 reactions and 6 genes.
The model file names no subsystems; reactions are grouped by the subsystem or pathway that their identifiers have in BiGG, VMH, KEGG or MetaCyc, so a group may be only a fragment of its pathway.

1. PHGDH, EC 1.1.1.95
   3phosphoDglyceratec + NADc => NADHc + Hc + 3phosphonooxypyruvatec  (cytoplasm)
   Genes: HGNC:8923

2. PSAT1, EC 2.6.1.52
   glutamatec + 3phosphonooxypyruvatec => AKGc + 3phosphoserinec  (cytoplasm)
   Genes: HGNC:19129

3. PSPH, EC 3.1.3.3
   H2Oc + 3phosphoserinec => Pic + serinec  (cytoplasm)
   Genes: HGNC:9577

4. cSHMT, EC 2.1.2.1
   serinec + THFc => H2Oc + glycinec + 5_10methyleneTHFc  (cytoplasm)
   Genes: HGNC:10850

5. cSHMT, EC 2.1.2.1
   H2Oc + glycinec + 5_10methyleneTHFc => serinec + THFc  (cytoplasm)
   Genes: HGNC:10850

6. SDS, EC 4.3.1.15, 4.3.1.17, 4.3.1.19
   serinec => pyruvatec + NH3c  (cytoplasm)
   Genes: HGNC:10691 or HGNC:30404

Genes: HGNC:8923, HGNC:19129, HGNC:9577, HGNC:10850, HGNC:10691, HGNC:30404